De Novo Triacylglycerol Biosynthesis TG(16:1(9Z)/22:4(7Z,10Z,13Z,16Z)/22:5(4Z,7Z,10Z,13Z,16Z)) (SMP0089793, PW090813)

Organism: Rattus norvegicus
Category: Metabolic
Propagated by homology from PW022400

Summary
A triglyceride (TG, triacylglycerol, TAG, or triacylglyceride) is an ester derived from glycerol and three fatty acids. Triglycerides are the main constituents of body fat in humans and other animals, as well as vegetable fat. They are also present in the blood to enable the bidirectional transference of adipose fat and blood glucose from the liver, and are a major component of human skin oils (Wikipedia). De novo biosynthesis of triglycerides is also known as the phosphatidic acid pathway, and it is mainly associated with the liver and adipose tissue. All membrane-localized enzymes are coloured dark green in the image. First, dihydroxyacetone phosphate (or glycerone phosphate) from glycolysis is used by the cytosolic enzyme glycerol-3-phosphate dehydrogenase [NAD(+)] to synthesize sn-glycerol 3-phosphate. Second, the mitochondrial outer membrane enzyme glycerol-3-phosphate acyltransferase esterifies an acyl-group to the sn-1 position of sn-glycerol 3-phosphate to form 1-acyl-sn-glycerol 3-phosphate (lysophosphatidic acid or LPA). The next three steps are localized to the endoplasmic reticulum membrane. The enzyme 1-acyl-sn-glycerol-3-phosphate acyltransferase converts LPA into phosphatidic acid (1,2-diacyl-sn-glycerol 3-phosphate) by esterifying an acyl-group to the sn-2 position of the glycerol backbone. Next, magnesium-dependent phosphatidate phosphatase catalyzes the conversion of phosphatidic acid into diacylglycerol. Last, the enzyme diacylglycerol O-acyltransferase synthesizes triacylglycerol from diacylglycerol and a fatty acyl-CoA.

Proteins
Glycerol-3-phosphate dehydrogenase [NAD(+)] (Gpd1l, D3ZAP9); Glycerol-3-phosphate acyltransferase 2, mitochondrial (Gpat2, D3ZI76); 1-acylglycerol-3-phosphate O-acyltransferase 1; Lipin 2; Diacylglycerol O-acyltransferase 1 (Dgat1, Q9ERM3)

Metabolites
Adrenoyl-CoA; Coenzyme A; DG(16:1(9Z)/22:4(7Z,10Z,13Z,16Z)/0:0); Dihydroxyacetone phosphate; Glycerol 3-phosphate; Hydrogen Ion; LPA(16:1(9Z)/0:0); NAD; NADH; Osbondoyl-CoA; PA(16:1(9Z)/22:4(7Z,10Z,13Z,16Z)); Palmitoleyl-CoA; Phosphate; TG(16:1(9Z)/22:4(7Z,10Z,13Z,16Z)/22:5(4Z,7Z,10Z,13Z,16Z)); Water

Steps
1. NADH + Dihydroxyacetone phosphate + Hydrogen Ion => NAD + Glycerol 3-phosphate; catalysed by Glycerol-3-phosphate dehydrogenase [NAD(+)], cytoplasmic (Gpd1l)
2. Palmitoleyl-CoA + Glycerol 3-phosphate => Coenzyme A + LPA(16:1(9Z)/0:0); catalysed by Glycerol-3-phosphate acyltransferase 2, mitochondrial (Gpat2)
3. Transport: LPA(16:1(9Z)/0:0) [Mitochondrial Outer Membrane] => LPA(16:1(9Z)/0:0) [Endoplasmic Reticulum Membrane]
4. LPA(16:1(9Z)/0:0) + Adrenoyl-CoA => Coenzyme A + PA(16:1(9Z)/22:4(7Z,10Z,13Z,16Z)); catalysed by 1-acylglycerol-3-phosphate O-acyltransferase 1
5. PA(16:1(9Z)/22:4(7Z,10Z,13Z,16Z)) + Water => DG(16:1(9Z)/22:4(7Z,10Z,13Z,16Z)/0:0) + Phosphate; catalysed by Lipin 2
6. Osbondoyl-CoA + DG(16:1(9Z)/22:4(7Z,10Z,13Z,16Z)/0:0) => Coenzyme A + TG(16:1(9Z)/22:4(7Z,10Z,13Z,16Z)/22:5(4Z,7Z,10Z,13Z,16Z)); catalysed by Diacylglycerol O-acyltransferase (Dgat1)

Linked pathways
Glycolysis via Dihydroxyacetone phosphate